Lipopolysaccharide biosynthesis in Rickettsia prowazekii str. Breinl
Subsystem of 1290428.3 (emmamglass/Bacterial_Pathogens_GENRE_Database), a genome-scale metabolic model of Rickettsia prowazekii str. Breinl. It holds 10 reactions and 11 genes.
The model file names no subsystems; reactions are grouped by the subsystem or pathway that their identifiers have in BiGG, VMH, KEGG or MetaCyc, so a group may be only a fragment of its pathway.
Identifiers like rpr:RP062 are KEGG genes, often of other species, which seem to stand in for this genome's matching genes.

- D-Arabinose5-phosphate + H2O + Phosphoenolpyruvate => 3-Deoxy-D-manno-octulosonate8-phosphate + Phosphate in the cytosol. 2-Dehydro-3-deoxy-D-octonate-8-phosphate (EC 2.5.1.55, 4.1.2.16), encoded by rpr:RP062.
- Lipid X + UDP-2,3-bis(3-hydroxytetradecanoyl)glucosamine <=> Lipid A disaccharide + UDP in the cytosol. Udp-2,3-Bis(3-Hydroxytetradecanoyl)Glucosamine:2,3-Bis-(3-Hydroxytetradecanoyl)-Alpha-D-Glucosaminyl-1-Phosphate 2,3-Bis(3-Hydroxytetradecanoyl)-Glucosaminyltransferase (EC 2.4.1.182), encoded by hmc:HYPMC_2860 or rpr:RP321.
- Lipid A disaccharide + ATP <=> ADP + H+ + Lipid IV(A) in the cytosol. Lipid-A 4'-Kinase (EC 2.7.1.130), encoded by rpr:RP719.
- Lipid IV(A) + CMP-KDO <=> KDO-lipid IV(A) + CMP + H+ in the cytosol. Cmp-3-Deoxy-D-Manno-Oct-2-Ulosonate:Lipid Iva 3-Deoxy-D-Manno-Oct-2-Ulosonate Transferase (EC 2.4.99.12), encoded by rpr:RP089 or aper:A0U91_02285.
- CMP-KDO + KDO-lipid IV(A) <=> kdo2-lipid iva + CMP + H+ in the cytosol. Cmp-3-Deoxy-D-Manno-Oct-2-Ulosonate:(Kdo)-Lipid Iva 3-Deoxy-D-Manno-Oct-2-Ulosonate Transferase (EC 2.4.99.13), encoded by rpr:RP089 or aper:A0U91_02285.
- kdo2-lipid iva + Dodecanoyl-ACP <=> Lauroyl-KDO2-lipid IV(A) + ACP in the cytosol. LAUROYLACYLTRAN-RXN (EC 2.3.1.-, 2.3.1.241), encoded by rpw:M9W_03490.
- UDP-2,3-bis(3-hydroxytetradecanoyl)glucosamine + ACP <=> UDP-3-O-(beta-hydroxymyristoyl)-D-glucosamine + HMA in the cytosol. (3R)-3-Hydroxymyristoyl-[Acyl-Carrier Protein]:Udp-3-O-[(3R)-3-Hydroxymyristoyl]-Alpha-D-Glucosamine N-Acetyltransferase (EC 2.3.1.191), encoded by rpr:RP009.
- H2O + UDP-3-O-(beta-hydroxymyristoyl)-N-acetylglucosamine <=> Acetate + UDP-3-O-(beta-hydroxymyristoyl)-D-glucosamine in the cytosol. LpxC deacetylase (EC 3.5.1.108), encoded by rpr:RP254.
- UDP-N-acetylglucosamine + H+ + HMA <=> UDP-3-O-(beta-hydroxymyristoyl)-N-acetylglucosamine + ACP in the cytosol. (R)-3-Hydroxytetradecanoly-[Acyl-Carrier-Protein]:Udp-N-Acetyl-Glucosamine 3-O-(3-Hydroxytetradecanoyl)Transferase (EC 2.3.1.129), encoded by rpr:RP007.
- KDO + CTP => CMP-KDO + PPi + H+ in the cytosol. CTP:3-deoxy-D-manno-octulosonate cytidylyltransferase (EC 2.7.7.38), encoded by rpr:RP379.